One subsystem of AGORA2 Enterobacter timonensis DSM 101775, a genome-scale metabolic model of Enterobacter timonensis DSM 101775, version 2.01: 18 reactions and 6 genes.

1. Hydrolysis of L-alanyl-L-aspartate, EC 3.4.11.23
   L-alanyl-L-aspartate + H2O <=> L-alanine + L-aspartate  (cytosol)
   Genes: BN3796_RS09180 or (BN3796_RS19190 or BN3796_RS03755) or BN3796_RS12295 or BN3796_RS11600 or BN3796_RS19385 or BN3796_RS11600
   MetaNetX MNXR63966

2. Hydrolysis of L-alanyl-L-glutamine, EC 3.4.11.23
   L-alanyl-L-glutamine + H2O <=> L-alanine + L-glutamine  (cytosol)
   Genes: BN3796_RS09180 or (BN3796_RS19190 or BN3796_RS03755) or BN3796_RS12295 or BN3796_RS11600 or BN3796_RS19385 or BN3796_RS11600
   MetaNetX MNXR63967

3. Hydrolysis of L-alanyl-L-glutamate, EC 3.4.11.23
   L-alanyl-L-glutamate + H2O <=> L-alanine + L-glutamate  (cytosol)
   Genes: BN3796_RS09180 or (BN3796_RS19190 or BN3796_RS03755) or BN3796_RS12295 or BN3796_RS11600 or BN3796_RS19385 or BN3796_RS11600
   MetaNetX MNXR46338

4. Hydrolysis of L-alanylglycine, EC 3.4.11.23
   L-alanylglycine + H2O <=> L-alanine + Glycine  (cytosol)
   Genes: BN3796_RS09180 or (BN3796_RS19190 or BN3796_RS03755) or BN3796_RS12295 or BN3796_RS11600 or BN3796_RS19385 or BN3796_RS11600
   MetaNetX MNXR63968

5. Hydrolysis of L-alanyl-L-histidine, EC 3.4.11.23
   L-alanyl-L-histidine + H2O <=> L-alanine + L-histidine  (cytosol)
   Genes: BN3796_RS09180 or (BN3796_RS19190 or BN3796_RS03755) or BN3796_RS12295 or BN3796_RS11600 or BN3796_RS19385 or BN3796_RS11600
   MetaNetX MNXR63969

6. Hydrolysis of L-alanyl-L-leucine, EC 3.4.11.23
   L-alanyl-L-leucine + H2O <=> L-alanine + L-leucine  (cytosol)
   Genes: BN3796_RS09180 or (BN3796_RS03755 or BN3796_RS19190) or BN3796_RS12295 or BN3796_RS11600 or BN3796_RS19385 or BN3796_RS11600
   MetaNetX MNXR14387

7. Hydrolysis of L-alanyl-L-threonine, EC 3.4.11.23
   L-alanyl-L-threonine + H2O <=> L-alanine + L-threonine  (cytosol)
   Genes: BN3796_RS09180 or (BN3796_RS19190 or BN3796_RS03755) or BN3796_RS12295 or BN3796_RS11600 or BN3796_RS19385 or BN3796_RS11600
   MetaNetX MNXR80879

8. Hydrolysis of L-methionyl-L-alanine, EC 3.4.11.23
   H2O + L-methionyl-L-alanine <=> L-alanine + L-methionine  (cytosol)
   Genes: BN3796_RS09180 or (BN3796_RS03755 or BN3796_RS19190) or BN3796_RS12295 or BN3796_RS11600 or BN3796_RS19385 or BN3796_RS11600
   MetaNetX MNXR80876

9. Hydrolysis of Glycyl-L-methionine, EC 3.4.11.23
   Glycyl-L-methionine + H2O <=> Glycine + L-methionine  (cytosol)
   Genes: BN3796_RS09180 or (BN3796_RS19190 or BN3796_RS03755) or BN3796_RS12295 or BN3796_RS11600 or BN3796_RS19385 or BN3796_RS11600
   MetaNetX MNXR63965

10. Hydrolysis of Glycyl-L-asparagine, EC 3.4.11.23
   Glycyl-L-asparagine + H2O <=> L-asparagine + Glycine  (cytosol)
   Genes: BN3796_RS09180 or (BN3796_RS03755 or BN3796_RS19190) or BN3796_RS12295 or BN3796_RS11600 or BN3796_RS19385 or BN3796_RS11600
   MetaNetX MNXR63971

11. Hydrolysis of Glycyl-L-aspartate, EC 3.4.11.23
   Glycyl-L-aspartate + H2O <=> L-aspartate + Glycine  (cytosol)
   Genes: BN3796_RS09180 or (BN3796_RS03755 or BN3796_RS19190) or BN3796_RS12295 or BN3796_RS11600 or BN3796_RS19385 or BN3796_RS11600
   MetaNetX MNXR63975

12. Hydrolysis of Glycyl-L-glutamine, EC 3.4.11.23
   Glycyl-L-glutamine + H2O <=> L-glutamine + Glycine  (cytosol)
   Genes: BN3796_RS09180 or (BN3796_RS03755 or BN3796_RS19190) or BN3796_RS12295 or BN3796_RS11600 or BN3796_RS19385 or BN3796_RS11600
   MetaNetX MNXR63972

13. Hydrolysis of Glycyl-L-glutamate, EC 3.4.11.23
   Glycyl-L-glutamate + H2O <=> L-glutamate + Glycine  (cytosol)
   Genes: BN3796_RS09180 or (BN3796_RS19190 or BN3796_RS03755) or BN3796_RS12295 or BN3796_RS11600 or BN3796_RS19385 or BN3796_RS11600
   MetaNetX MNXR63973

14. Hydrolysis of Glycylleucine, EC 3.4.11.2
   Glycylleucine + H2O <=> Glycine + L-leucine  (cytosol)
   Genes: BN3796_RS09180 or (BN3796_RS03755 or BN3796_RS19190) or BN3796_RS12295 or BN3796_RS11600 or BN3796_RS19385 or BN3796_RS11600
   MetaNetX MNXR100349

15. Hydrolysis of Glycylphenylalanine, EC 3.4.11.2
   Glycylphenylalanine + H2O <=> Glycine + L-phenylalanine  (cytosol)
   Genes: BN3796_RS09180 or (BN3796_RS19190 or BN3796_RS03755) or BN3796_RS12295 or BN3796_RS11600 or BN3796_RS19385 or BN3796_RS11600
   MetaNetX MNXR100357

16. Hydrolysis of Prolylglycine, EC 3.4.13.18
   Glycylproline + H2O <=> Glycine + L-proline  (cytosol)
   Genes: BN3796_RS09180 or (BN3796_RS03755 or BN3796_RS19190) or BN3796_RS12295 or BN3796_RS11600 or BN3796_RS19385 or BN3796_RS11600
   MetaNetX MNXR100360

17. Hydrolysis of Glycyl-L-tyrosine, EC 3.4.11.23
   Glycyl-L-tyrosine + H2O <=> Glycine + L-tyrosine  (cytosol)
   Genes: BN3796_RS09180 or (BN3796_RS19190 or BN3796_RS03755) or BN3796_RS12295 or BN3796_RS11600 or BN3796_RS19385 or BN3796_RS11600
   MetaNetX MNXR29607

18. Gly-Cys aminopeptidase
   Gly-Cys + H2O => L-cysteine + Glycine  (cytosol)
   Genes: BN3796_RS09180 or (BN3796_RS03755 or BN3796_RS19190) or BN3796_RS12295 or BN3796_RS11600 or BN3796_RS19385 or BN3796_RS11600
   MetaNetX MNXR29604

Subsystem: Peptide metabolism